Pathway: Xylene degradation - Bacillus thuringiensis serovar kurstaki YBT-1520
KEGG pathway bthr00622
Organism: Bacillus thuringiensis serovar kurstaki YBT-1520 (Prokaryotes > Bacteria > Bacilli > Bacillus)
Derived from the reference map by orthology, which does not show that the pathway is active here.
Only part of this genome's gene assignments is listed here.
Class: Metabolism > Xenobiotics biodegradation and metabolism

## Reactions
4-Methylcatechol => 2-Hydroxy-5-methyl-cis,cis-muconic semialdehyde. 4-Methylcatechol + Oxygen <=> 2-Hydroxy-5-methyl-cis,cis-muconic semialdehyde (R05295, EC 1.13.11.2). Catalysed by catechol 2,3-dioxygenase: YBT1520_23150.
2,3-Dihydroxytoluene => 2-Hydroxy-6-keto-2,4-heptadienoate. 2,3-Dihydroxytoluene + Oxygen <=> 2-Hydroxy-6-keto-2,4-heptadienoate (R04089, EC 1.13.11.2). Catalysed by catechol 2,3-dioxygenase: YBT1520_23150.
